Path2Models BMID000000142141: Biosynthesis of vancomycin group antibiotics
Organism: Klebsiella pneumoniae subsp. pneumoniae 1084
1 reaction and 1 gene.
The model assigns no subsystems; reactions are grouped by the KEGG pathway of their KEGG reaction, so a group may be only a fragment of its pathway. Arrows are two-way because the pipeline did not curate directions.

reaction | equation | compartment | EC | gene rule | PMID
MNXR5009_i: dTDPglucose 4,6-hydro-lyase | H2O + dTDP-4-dehydro-6-deoxy-alpha-D-glucose <=> dTDP-alpha-D-glucose | intracellular | 4.2.1.46 | A79E_4900 | -